Cardiolipin Biosynthesis CL(18:1(11Z)/20:0/20:1(13Z)/20:1(13Z)) (SMP0081876, PW082892)

Organism: Arabidopsis thaliana
Category: Metabolic

Reactions and transport:
1. NADH + Dihydroxyacetone phosphate + Hydrogen Ion => NAD + Glycerol 3-phosphate; catalyst: Glycerol-3-phosphate dehydrogenase [NAD(+)], chloroplastic (DHAPRD)
2. Glycerol 3-phosphate + cis-Vaccenoyl-CoA => Coenzyme A + LPA(18:1(11Z)/0:0); catalyst: glycerol-3-phosphate acyltransferase 1 (GPAT1)
3. Eicosanoyl-CoA + LPA(18:1(11Z)/0:0) => Coenzyme A + PA(18:1(11Z)/20:0); catalyst: 1-acyl-sn-glycerol-3-phosphate acyltransferase 3 (LPAT3)
4. Transport: PA(18:1(11Z)/20:0) [Mitochondrial Outer Membrane] => PA(18:1(11Z)/20:0) [Mitochondrial Inner Membrane]
5. Cytidine triphosphate + PA(18:1(11Z)/20:0) => Pyrophosphate + CDP-DG(18:1(11Z)/20:0); catalyst: Phosphatidate cytidylyltransferase 1 (CDS1); EC 2.7.7.41
6. CDP-DG(18:1(11Z)/20:0) + Glycerol 3-phosphate => Cytidine monophosphate + PGP(18:1(11Z)/20:0); catalyst: CDP-diacylglycerol--glycerol-3-phosphate 3-phosphatidyltransferase 1, chloroplastic (PGP1); EC 2.7.8.5
7. Water + PGP(18:1(11Z)/20:0) => PG(18:1(11Z)/20:0) + Phosphate; catalyst: Putative dual specificity protein phosphatase DSP8 (AT2G35680)
8. PG(18:1(11Z)/20:0) + CDP-DG(20:1(13Z)/20:1(13Z)) => Cytidine monophosphate + CL(18:1(11Z)/20:0/20:1(13Z)/20:1(13Z)); catalyst: Cardiolipin synthase (CMP-forming), mitochondrial (CLS)

Linked pathways:
Glycolysis via Dihydroxyacetone phosphate

Proteins:
Cardiolipin synthase (CMP-forming), mitochondrial (CLS, Q93YW7); Phosphatidate cytidylyltransferase 1 (CDS1, O04928); 1-acyl-sn-glycerol-3-phosphate acyltransferase 3 (LPAT3, Q9SYC8); Putative dual specificity protein phosphatase DSP8 (AT2G35680, Q9ZQP1); glycerol-3-phosphate acyltransferase 1 (GPAT1, Q9SHJ5); CDP-diacylglycerol--glycerol-3-phosphate 3-phosphatidyltransferase 1, chloroplastic (PGP1, O80952); Glycerol-3-phosphate dehydrogenase [NAD(+)] 1, chloroplastic (DHAPRD, Q9SCX9)

Metabolites:
CDP-DG(18:1(11Z)/20:0); CDP-DG(20:1(13Z)/20:1(13Z)); CL(18:1(11Z)/20:0/20:1(13Z)/20:1(13Z)); Coenzyme A; Cytidine monophosphate; Cytidine triphosphate; Dihydroxyacetone phosphate; Eicosanoyl-CoA; Glycerol 3-phosphate; Hydrogen Ion; LPA(18:1(11Z)/0:0); NAD; NADH; PA(18:1(11Z)/20:0); PG(18:1(11Z)/20:0); PGP(18:1(11Z)/20:0); Phosphate; Pyrophosphate; Water; cis-Vaccenoyl-CoA

Summary:
Cardiolipin (CL) is an important component of the inner mitochondrial membrane, and it is essential for the optimal function of numerous enzymes that are involved in mitochondrial energy metabolism (Wikipedia). Cardiolipin biosynthesis occurs mainly in the mitochondria. All membrane-localized enzymes are coloured dark green in the image. First, dihydroxyacetone phosphate (or glycerone phosphate) from glycolysis is used by the chloroplastic enzyme glycerol-3-phosphate dehydrogenase [NAD(+)] to synthesize sn-glycerol 3-phosphate. Second, the mitochondrial enzyme glycerol-3-phosphate acyltransferase esterifies an acyl-group to the sn-1 position of sn-glycerol 3-phosphate to form 1-acyl-sn-glycerol 3-phosphate (lysophosphatidic acid or LPA). Third, the enzyme 1-acyl-sn-glycerol-3-phosphate acyltransferase converts LPA into phosphatidic acid (PA or 1,2-diacyl-sn-glycerol 3-phosphate) by esterifying an acyl-group to the sn-2 position of the glycerol backbone. PA is then transferred to the inner mitochondrial membrane to continue cardiolipin synthesis. Fourth, magnesium-dependent phosphatidate cytidylyltransferase catalyzes the conversion of PA into CDP-diacylglycerol. Fifth, CDP-diacylglycerol--glycerol-3-phosphate 3-phosphatidyltransferase synthesizes phosphatidylglycerophosphate (PGP). Sixth, phosphatidylglycerophosphatase and protein-tyrosine phosphatase dephosphorylates PGP to form phosphatidylglycerol (PG). Last, cardiolipin synthase catalyzes the synthesis of cardiolipin by transferring a phosphatidyl group from a second CDP-diacylglycerol to PG. It requires a divalent metal cation cofactor.